One subsystem of Path2Models BMID000000142371, a genome-scale metabolic model of Pseudomonas stutzeri DSM 10701: 6 reactions and 10 genes.
The model assigns no subsystems; reactions are grouped by the KEGG pathway of their KEGG reaction, so a group may be only a fragment of its pathway. Arrows are two-way because the pipeline did not curate directions.

- H(+) + ADP + phosphate + UDP-N-acetylmuramoyl-L-alanyl-D-glutamate(4-) ⇌ UDP-N-acetylmuramoyl-L-alaninate(3-) + ATP + D-glutamate in the intracellular. UDP-N-acetylmuramoyl-L-alanine:D-glutamate ligase(ADP-forming) (EC 6.3.2.9), encoded by PSJM300_04120.
- L-glutamate ⇌ D-glutamate in the intracellular. glutamate racemase (EC 5.1.1.3), encoded by PSJM300_14725.
- H(+) + UDP-N-acetylmuramoyl-L-alaninate(3-) + ADP + phosphate ⇌ ATP + L-alanine zwitterion + UDP-N-acetyl-alpha-D-muramate in the intracellular. UDP-N-acetylmuramate:L-alanine ligase (ADP-forming) (EC 6.3.2.8), encoded by PSJM300_04135.
- H2O + L-glutamine zwitterion ⇌ NH4(+) + L-glutamate in the intracellular. L-Glutamine amidohydrolase (EC 1.4.1.13, 1.4.7.1, 3.5.1.2, 3.5.1.38, 4.3.3.6, 6.3.5.4, 6.3.5.5), encoded by PSJM300_17780 or PSJM300_18625 or PSJM300_18635.
- H2O + NAD(+) + L-glutamate ⇌ H(+) + NADH(2-) + NH4(+) + 2-oxoglutarate in the intracellular. L-glutamate:NAD+ oxidoreductase (deaminating) (EC 1.4.1.2, 1.4.1.3, 1.4.1.4), encoded by PSJM300_08250 or PSJM300_16630 or PSJM300_02745 or PSJM300_02750.
- H2O + NADP(+) + L-glutamate ⇌ H(+) + NH4(+) + 2-oxoglutarate + NADPH in the intracellular. L-Glutamate:NADP+ oxidoreductase (deaminating) (EC 1.4.1.13, 1.4.1.2, 1.4.1.3, 1.4.1.4), encoded by PSJM300_16630 or PSJM300_02745 or PSJM300_02750 or PSJM300_08250.

Genes: PSJM300_08250, PSJM300_16630, PSJM300_02745, PSJM300_02750, PSJM300_04135, PSJM300_04120, PSJM300_14725, PSJM300_17780, PSJM300_18625, PSJM300_18635

Subsystem: D-Glutamine and D-glutamate metabolism